One subsystem of KBase model GCF_000018605.1, a genome-scale metabolic model of Petrotoga mobilis SJ95: 14 reactions and 14 genes.
The model file names no subsystems; reactions are grouped by the subsystem or pathway that their identifiers have in BiGG, VMH, KEGG or MetaCyc, so a group may be only a fragment of its pathway.

1. 5-Amino-2-oxopentanoate:2-oxoglutarate aminotransferase, EC 2.6.1.9
   2-Oxoglutarate + L-histidinol-phosphate <-> L-Glutamate + imidazole acetol-phosphate  (cytosol)
   Genes: PMOB_RS05290
   KEGG R03243

2. 5-Formiminotetrahydrofolate:L-glutamate N-formiminotransferase, EC 2.1.2.5
   L-Glutamate + 5-Formiminotetrahydrofolate <-> Tetrahydrofolate + N-Formimino-L-glutamate  (cytosol)
   Genes: PMOB_RS01235 and PMOB_RS07005
   KEGG R02287

3. 1-(5-phospho-D-ribosyl)-ATP:diphosphate phospho-alpha-D-ribosyl-transferase, EC 2.4.2.17
   ATP + PRPP -> PPi + H+ + Phosphoribosyl-ATP  (cytosol)
   Genes: PMOB_RS05255 or PMOB_RS05250
   KEGG R01071

4. Phosphoribosyl-ATP pyrophosphohydrolase, EC 3.6.1.31
   H2O + Phosphoribosyl-ATP -> PPi + 2 H+ + Phosphoribosyl-AMP  (cytosol)
   Genes: PMOB_RS05285
   KEGG R04035

5. 1-(5-phospho-D-ribosyl)-AMP 1,6-hydrolase, EC 3.5.4.19
   H2O + Phosphoribosyl-AMP <-> phosphoribosylformiminoaicar-phosphate  (cytosol)
   Genes: PMOB_RS05285
   KEGG R04037

6. N-(5'-Phospho-D-ribosylformimino)-5-amino-1- (5''-phospho-D-ribosyl)-4-imidazolecarboxamide ketol-isomerase, EC 5.3.1.16
   H+ + phosphoribosylformiminoaicar-phosphate <-> phosphoribulosylformimino-AICAR-phosphate  (cytosol)
   Genes: PMOB_RS05275
   KEGG R04640

7. Imidazole-glycerol-3-phosphate synthase, EC 2.4.2.-, 4.1.3.-, 4.3.2.10
   L-Glutamine + phosphoribulosylformimino-AICAR-phosphate -> L-Glutamate + 2 H+ + D-erythro-imidazol-glycerol-phosphate + AICAR  (cytosol)
   Genes: PMOB_RS05270 and PMOB_RS05280
   KEGG R04558

8. D-erythro-1-(Imidazol-4-yl)glycerol 3-phosphate hydro-lyase, EC 4.2.1.19
   D-erythro-imidazol-glycerol-phosphate -> H2O + imidazole acetol-phosphate  (cytosol)
   Genes: PMOB_RS05265
   KEGG R03457

9. 4-imidazolone-5-propanoate amidohydrolase, EC 3.5.2.7
   H2O + H+ + 4-Imidazolone-5-propanoate -> N-Formimino-L-glutamate  (cytosol)
   Genes: PMOB_RS01240
   KEGG R02288

10. 4,5-Dihydro-4-oxo-5-imidazolepropanoate hydro-lyase, EC 4.2.1.49
   H+ + 4-Imidazolone-5-propanoate <-> H2O + Urocanate  (cytosol)
   Genes: PMOB_RS01230
   KEGG R02914

11. L-Histidinol-phosphate phosphohydrolase, EC 3.1.3.15
   H2O + L-histidinol-phosphate -> Phosphate + L-Histidinol  (cytosol)
   KEGG R03013

12. L-Histidinol:NAD+ oxidoreductase, EC 1.1.1.23
   NAD + L-Histidinol <-> NADH + H+ + L-Histidinal  (cytosol)
   Genes: PMOB_RS05260
   KEGG R03012

13. L-Histidinal:NAD+ oxidoreductase, EC 1.1.1.23
   H2O + NAD + L-Histidinal -> NADH + 2 H+ + L-Histidine  (cytosol)
   Genes: PMOB_RS05260
   KEGG R01163

14. L-histidine ammonia-lyase (urocanate-forming), EC 4.3.1.3
   L-Histidine -> NH3 + Urocanate  (cytosol)
   Genes: PMOB_RS01225
   KEGG R01168

Subsystem: Histidine metabolism